Lysine degradation in Alistipes finegoldii DSM 17242
Subsystem of . (ModelSEED/MicrobiomeNotebooks), a genome-scale metabolic model of Alistipes finegoldii DSM 17242. It holds 4 reactions and 3 genes.
The model file names no subsystems; reactions are grouped by the subsystem or pathway that their identifiers have in BiGG, VMH, KEGG or MetaCyc, so a group may be only a fragment of its pathway.

- H2O + NAD + 5-Oxopentanoate → NADH + 2 H+ + Glutarate in the cytosol. glutarate-semialdehyde:NAD+ oxidoreductase (EC 1.2.1.20), encoded by LHJMMB_16055.
- L-Lysine ⇌ L-beta-Lysine in the cytosol. L-Lysine 2,3-aminomutase (EC 5.4.3.2), encoded by LHJMMB_05500.
- H2O + NAD + Saccharopine ⇌ NADH + L-Glutamate + H+ + 2-Aminoadipate 6-semialdehyde in the cytosol. N6-(L-1,3-Dicarboxypropyl)-L-lysine:NAD+ oxidoreductase (EC 1.5.1.9), encoded by LHJMMB_15035.
- 2-Oxo-6-aminocaproate → H2O + H+ + delta1-Piperideine-2-carboxylate in the cytosol. 6-Amino-2-oxohexanoate cyclation, no gene assigned.

Genes: LHJMMB_16055, LHJMMB_05500, LHJMMB_15035